One subsystem of AGORA2 Staphylococcus aureus M0329, a genome-scale metabolic model of Staphylococcus aureus M0329, version 2.01: 5 reactions and 5 genes.

1. acetolactate decarboxylase, EC 4.1.1.5
   (S)-2-Acetolactate + H+ => (R)-Acetoin + CO2  (cytosol)
   Genes: SYI_RS15330 or SYI_RS17250
   MetaNetX MNXR79588

2. acetoin dehydrogenase complex, EC 2.3.1.190
   (R)-Acetoin + CoA + NAD+ <=> Acetaldehyde + Acetyl-CoA + H+ + NADH  (cytosol)
   MetaNetX MNXR9077

3. R R butanediol dehydrogenase, EC 1.1.1.4
   R R 2 3 Butanediol + NAD+ <=> (R)-Acetoin + H+ + NADH  (cytosol)
   Genes: SYI_RS04565
   MetaNetX MNXR79587

4. acyl-CoA dehydrogenase (butanoyl-CoA), EC 1.3.8.1
   crotonoyl-CoA(4-) + H+ + NADH <=> Butanoyl-CoA + NAD+  (cytosol)
   Genes: SYI_RS15700 or SYI_RS04805
   MetaNetX MNXR410

5. acyl-CoA dehydrogenase (hexanoyl-CoA), EC 1.3.8.1
   H+ + trans-Hex-2-enoyl-CoA + NADH <=> Hexanoyl-CoA (n-C6:0CoA) + NAD+  (cytosol)
   Genes: SYI_RS04805 or SYI_RS15700
   MetaNetX MNXR413

Subsystem: Butanoate metabolism